KBase model GCF_000018285.1: Riboflavin metabolism
Organism: Shewanella pealeana ATCC 700345
9 reactions and 8 genes.
The model file names no subsystems; reactions are grouped by the subsystem or pathway that their identifiers have in BiGG, VMH, KEGG or MetaCyc, so a group may be only a fragment of its pathway.

1. D-ribulose 5-phosphate formate-lyase (L-3,4-dihydroxybutan-2-one 4-phosphate-forming) (rxn05040_c0), EC 4.1.99.12
   D-Ribulose5-phosphate -> Formate + H+ + 3-4-dihydroxy-2-butanone4-phosphate  (cytosol)
   Genes: SPEA_RS06080 and SPEA_RS13860 and SPEA_RS00695

2. 5-amino-6-(D-ribitylamino)uracil butanedionetransferase (rxn03080_c0), EC 2.5.1.78
   4--1-D-Ribitylamino-5-aminouracil + 3-4-dihydroxy-2-butanone4-phosphate <-> 2 H2O + Phosphate + H+ + 6-7-Dimethyl-8--1-D-ribityllumazine  (cytosol)
   Genes: SPEA_RS06085

3. 6,7-Dimethyl-8-(1-D-ribityl)lumazine:6,7-dimethyl-8-(1-D-ribityl)lumazine 2,3-butanediyltransferase (rxn00048_c0), EC 2.5.1.9
   H+ + 2 6-7-Dimethyl-8--1-D-ribityllumazine -> Riboflavin + 4--1-D-Ribitylamino-5-aminouracil  (cytosol)
   Genes: SPEA_RS11895 and SPEA_RS06075

4. ATP:riboflavin 5'-phosphotransferase (rxn00392_c0), EC 2.7.1.26
   ATP + Riboflavin <-> ADP + FMN + H+  (cytosol)
   Genes: SPEA_RS05640

5. ATP:FMN adenylyltransferase (rxn00122_c0), EC 2.7.7.2
   ATP + FMN -> PPi + FAD  (cytosol)
   Genes: SPEA_RS05640

6. GTP 7,8-8,9-dihydrolase (diphosphate-forming) (rxn00300_c0), EC 3.5.4.25
   3 H2O + GTP -> PPi + Formate + 3 H+ + 2,5-Diamino-6-(5'-phosphoribosylamino)-4-pyrimidineone  (cytosol)
   Genes: SPEA_RS06080 and SPEA_RS13860

7. 2,5-Diamino-6-hydroxy-4-(5-phosphoribosylamino)-pyrimidine 2-aminohydrolase (rxn02475_c0), EC 3.5.4.26
   H2O + H+ + 2,5-Diamino-6-(5'-phosphoribosylamino)-4-pyrimidineone -> NH3 + 5-Amino-6--5-phosphoribosylaminouracil  (cytosol)
   Genes: SPEA_RS06070

8. 5-amino-6-(5-phosphoribitylamino)uracil:NADP+ 1'-oxidoreductase (rxn02474_c0), EC 1.1.1.193
   NADP + 5-Amino-6--5-phosphoribitylaminouracil <-> NADPH + H+ + 5-Amino-6--5-phosphoribosylaminouracil  (cytosol)
   Genes: SPEA_RS06070

9. pyrimidine phosphatase (rxn05039_c0), EC 3.1.3.-, 3.1.3.104
   H2O + 5-Amino-6--5-phosphoribitylaminouracil -> Phosphate + 4--1-D-Ribitylamino-5-aminouracil  (cytosol)

Genes: SPEA_RS06080, SPEA_RS13860, SPEA_RS00695, SPEA_RS05640, SPEA_RS06085, SPEA_RS11895, SPEA_RS06075, SPEA_RS06070